134 (SBRG/bigg_models): penicillin breakdown
Organism: an organism or community that the file does not name
3 reactions and 5 genes.

- Penicillin G [extracellular] <=> Penicillin G [periplasm]. Penicillin transport via outer membrane porin, encoded by EcHS_A0268 or EcHS_A1037 or EcHS_A1463 or EcHS_A2354.
- H2O + Penicillin G <=> 6 Aminopenicillanic acid + Phenylacetic acid in the periplasm. Penicillin Amidase (EC 3.5.1.11), encoded by pac.
- 6 Aminopenicillanic acid [extracellular] <=> 6 Aminopenicillanic acid [periplasm]. 6 aminopenicillanic acid transport via outer membrane porin, encoded by EcHS_A0268 or EcHS_A1037 or EcHS_A1463 or EcHS_A2354.

Genes: EcHS_A0268, EcHS_A1037, EcHS_A1463, EcHS_A2354, pac